# Lipoic acid metabolism - Pseudomonas sp. AN-1
KEGG pathway psao00785
Organism: Pseudomonas sp. AN-1 (Prokaryotes > Bacteria > other Gammaproteobacteria > Pseudomonas)
Projected from a reference pathway through KEGG orthologs, so not all of it need apply to this organism.
Only part of this genome's gene assignments is listed here.
Class: Metabolism > Metabolism of cofactors and vitamins

## Pyruvate oxidation, pyruvate => acetyl-CoA (module M00307, complete in this genome)
Step 1: Pyruvate + Thiamin diphosphate => 2-(alpha-Hydroxyethyl)thiamine diphosphate. Pyruvate + Thiamin diphosphate <=> 2-(alpha-Hydroxyethyl)thiamine diphosphate + CO2 (R00014, EC 1.2.4.1). Catalysed by pyruvate dehydrogenase E1 component: aceE (SK095_18465).
Step 2: 2-(alpha-Hydroxyethyl)thiamine diphosphate + Enzyme N6-(lipoyl)lysine <=> [Dihydrolipoyllysine-residue acetyltransferase] S-acetyldihydrolipoyllysine + Thiamin diphosphate (R03270, EC 1.2.4.1). Catalysed by pyruvate dehydrogenase E1 component: aceE.
Step 3: [Dihydrolipoyllysine-residue acetyltransferase] S-acetyldihydrolipoyllysine => Acetyl-CoA + Enzyme N6-(dihydrolipoyl)lysine. Acetyl-CoA + Enzyme N6-(dihydrolipoyl)lysine <=> CoA + [Dihydrolipoyllysine-residue acetyltransferase] S-acetyldihydrolipoyllysine (R02569, EC 2.3.1.12). Catalysed by pyruvate dehydrogenase E2 component (dihydrolipoyllysine-residue acetyltransferase): aceF (SK095_18460), SK095_20070.
  Alternative to steps 1-3: Pyruvate => Acetyl-CoA. Pyruvate + CoA + NAD+ <=> Acetyl-CoA + CO2 + NADH + H+ (R00209, EC 1.2.1.104). Catalysed by pyruvate dehydrogenase E1 component: aceE; dihydrolipoyl dehydrogenase: lpdA (SK095_01825); pyruvate dehydrogenase E2 component (dihydrolipoyllysine-residue acetyltransferase): aceF, SK095_20070.
Step 4: Enzyme N6-(dihydrolipoyl)lysine <=> Enzyme N6-(lipoyl)lysine. Enzyme N6-(dihydrolipoyl)lysine + NAD+ <=> Enzyme N6-(lipoyl)lysine + NADH + H+ (R07618, EC 1.8.1.4). Catalysed by dihydrolipoyl dehydrogenase: lpdA.

## Lipoic acid biosynthesis, plants and bacteria, octanoyl-ACP => dihydrolipoyl-E2/H (module M00881, complete in this genome)
Step 1: Octanoyl-[acp] => [Lipoyl-carrier protein E2]-N6-octanoyl-L-lysine. Octanoyl-[acp] + Lipoyl-carrier protein E2 <=> [Lipoyl-carrier protein E2]-N6-octanoyl-L-lysine + Acyl-carrier protein (R12427, EC 2.3.1.181). Catalysed by lipoyl(octanoyl) transferase: lipB (SK095_11675).
Step 2: [Lipoyl-carrier protein E2]-N6-octanoyl-L-lysine => Enzyme N6-(dihydrolipoyl)lysine. [Lipoyl-carrier protein E2]-N6-octanoyl-L-lysine + [Fe-S] cluster scaffold protein carrying a [4Fe-4S]2+ cluster + 2 S-Adenosyl-L-methionine + 2 Reduced [2Fe-2S] ferredoxin + 8 H+ <=> Enzyme N6-(dihydrolipoyl)lysine + [Fe-S] cluster scaffold protein + 2 Hydrogen sulfide + 4 Fe2+ + 2 L-Methionine + 2 5'-Deoxyadenosine + 2 Oxidized [2Fe-2S] ferredoxin (R12423, EC 2.8.1.8). Catalysed by lipoyl synthase: lipA (SK095_11670), lipA (SK095_20080).
Step 3: From the substrate of step 1: Octanoyl-[acp] => [Glycine cleavage system H]-N6-octanoyl-L-lysine. Octanoyl-[acp] + Glycine cleavage system H <=> [Glycine cleavage system H]-N6-octanoyl-L-lysine + Acyl-carrier protein (R12428, EC 2.3.1.181). Catalysed by lipoyl(octanoyl) transferase: lipB.
Step 4: [Glycine cleavage system H]-N6-octanoyl-L-lysine => Dihydrolipoylprotein. [Glycine cleavage system H]-N6-octanoyl-L-lysine + [Fe-S] cluster scaffold protein carrying a [4Fe-4S]2+ cluster + 2 S-Adenosyl-L-methionine + 2 Reduced [2Fe-2S] ferredoxin + 8 H+ <=> Dihydrolipoylprotein + [Fe-S] cluster scaffold protein + 2 Hydrogen sulfide + 4 Fe2+ + 2 L-Methionine + 2 5'-Deoxyadenosine + 2 Oxidized [2Fe-2S] ferredoxin (R12424, EC 2.8.1.8). Catalysed by lipoyl synthase: lipA.

## Glycine cleavage system (module M00621, complete in this genome)
Step 1: Glycine + Lipoylprotein <=> [Protein]-S8-aminomethyldihydrolipoyllysine + CO2 (R03425, EC 1.4.4.2). Catalysed by glycine cleavage system P protein (glycine dehydrogenase): gcvP (SK095_16100).
Step 2: [Protein]-S8-aminomethyldihydrolipoyllysine + Tetrahydrofolate <=> Dihydrolipoylprotein + 5,10-Methylenetetrahydrofolate + Ammonia (R04125, EC 2.1.2.10). Catalysed by glycine cleavage system T protein (aminomethyltransferase): gcvT (SK095_16090).
Step 3: Dihydrolipoylprotein <=> Lipoylprotein. Dihydrolipoylprotein + NAD+ <=> Lipoylprotein + NADH + H+ (R03815, EC 1.8.1.4). Catalysed by dihydrolipoyl dehydrogenase: lpdA.
Step 4: From the substrate of step 2: Glycine + Tetrahydrofolate => Ammonia + 5,10-Methylenetetrahydrofolate. Glycine + Tetrahydrofolate + NAD+ <=> 5,10-Methylenetetrahydrofolate + Ammonia + CO2 + NADH + H+ (R01221, EC 1.4.1.27). Catalysed by glycine cleavage system P protein (glycine dehydrogenase): gcvP; dihydrolipoyl dehydrogenase: lpdA; glycine cleavage system T protein (aminomethyltransferase): gcvT.

## Further reactions
  Links Enzyme N6-(dihydrolipoyl)lysine + 2-Methylpropanoyl-CoA and [Dihydrolipoyllysine-residue (2-methylpropanoyl)transferase] S-(2-methylpropanoyl)dihydrolipoyllysine. 2-Methylpropanoyl-CoA + Enzyme N6-(dihydrolipoyl)lysine <=> CoA + [Dihydrolipoyllysine-residue (2-methylpropanoyl)transferase] S-(2-methylpropanoyl)dihydrolipoyllysine (R02662, EC 2.3.1.168). Catalysed by 2-oxoisovalerate dehydrogenase E2 component (dihydrolipoyl transacylase): SK095_11215.
  Links Enzyme N6-(dihydrolipoyl)lysine + (S)-2-Methylbutanoyl-CoA and [Dihydrolipoyllysine-residue (2-methylpropanoyl)transferase] S-(2-methylbutanoyl)dihydrolipoyllysine. (S)-2-Methylbutanoyl-CoA + Enzyme N6-(dihydrolipoyl)lysine <=> CoA + [Dihydrolipoyllysine-residue (2-methylpropanoyl)transferase] S-(2-methylbutanoyl)dihydrolipoyllysine (R03174, EC 2.3.1.168). Catalysed by 2-oxoisovalerate dehydrogenase E2 component (dihydrolipoyl transacylase): SK095_11215.
  Links Enzyme N6-(dihydrolipoyl)lysine + 3-Methylbutanoyl-CoA and [Dihydrolipoyllysine-residue (2-methylpropanoyl)transferase] S-(3-methylbutanoyl)dihydrolipoyllysine. 3-Methylbutanoyl-CoA + Enzyme N6-(dihydrolipoyl)lysine <=> CoA + [Dihydrolipoyllysine-residue (2-methylpropanoyl)transferase] S-(3-methylbutanoyl)dihydrolipoyllysine (R04097, EC 2.3.1.168). Catalysed by 2-oxoisovalerate dehydrogenase E2 component (dihydrolipoyl transacylase): SK095_11215.
  2-Oxoglutarate + Thiamin diphosphate => 3-Carboxy-1-hydroxypropyl-ThPP. 2-Oxoglutarate + Thiamin diphosphate <=> 3-Carboxy-1-hydroxypropyl-ThPP + CO2 (R00621, EC 1.2.4.2). Catalysed by 2-oxoglutarate dehydrogenase E1 component: SK095_01815.
  3-Carboxy-1-hydroxypropyl-ThPP + Enzyme N6-(lipoyl)lysine <=> [Dihydrolipoyllysine-residue succinyltransferase] S-succinyldihydrolipoyllysine + Thiamin diphosphate (R03316, EC 1.2.4.2). Catalysed by 2-oxoglutarate dehydrogenase E1 component: SK095_01815.
  Links Thiamin diphosphate + 3-Methyl-2-oxobutanoic acid and 2-Methyl-1-hydroxypropyl-ThPP. 3-Methyl-2-oxobutanoic acid + Thiamin diphosphate <=> 2-Methyl-1-hydroxypropyl-ThPP + CO2 (R07599, EC 1.2.4.4). Catalysed by 2-oxoisovalerate dehydrogenase E1 component subunit alpha: pdhA (SK095_11225); 2-oxoisovalerate dehydrogenase E1 component subunit beta: SK095_11220.
  Links 2-Methyl-1-hydroxypropyl-ThPP + Enzyme N6-(lipoyl)lysine and Thiamin diphosphate + [Dihydrolipoyllysine-residue (2-methylpropanoyl)transferase] S-(2-methylpropanoyl)dihydrolipoyllysine. 2-Methyl-1-hydroxypropyl-ThPP + Enzyme N6-(lipoyl)lysine <=> [Dihydrolipoyllysine-residue (2-methylpropanoyl)transferase] S-(2-methylpropanoyl)dihydrolipoyllysine + Thiamin diphosphate (R07600, EC 1.2.4.4). Catalysed by 2-oxoisovalerate dehydrogenase E1 component subunit alpha: pdhA; 2-oxoisovalerate dehydrogenase E1 component subunit beta: SK095_11220.
  Links Thiamin diphosphate + 4-Methyl-2-oxopentanoate and 3-Methyl-1-hydroxybutyl-ThPP. 4-Methyl-2-oxopentanoate + Thiamin diphosphate <=> 3-Methyl-1-hydroxybutyl-ThPP + CO2 (R07601, EC 1.2.4.4). Catalysed by 2-oxoisovalerate dehydrogenase E1 component subunit alpha: pdhA; 2-oxoisovalerate dehydrogenase E1 component subunit beta: SK095_11220.
  Links 3-Methyl-1-hydroxybutyl-ThPP + Enzyme N6-(lipoyl)lysine and Thiamin diphosphate + [Dihydrolipoyllysine-residue (2-methylpropanoyl)transferase] S-(3-methylbutanoyl)dihydrolipoyllysine. 3-Methyl-1-hydroxybutyl-ThPP + Enzyme N6-(lipoyl)lysine <=> [Dihydrolipoyllysine-residue (2-methylpropanoyl)transferase] S-(3-methylbutanoyl)dihydrolipoyllysine + Thiamin diphosphate (R07602, EC 1.2.4.4). Catalysed by 2-oxoisovalerate dehydrogenase E1 component subunit alpha: pdhA; 2-oxoisovalerate dehydrogenase E1 component subunit beta: SK095_11220.
  Links Thiamin diphosphate + (S)-3-Methyl-2-oxopentanoic acid and 2-Methyl-1-hydroxybutyl-ThPP. (S)-3-Methyl-2-oxopentanoic acid + Thiamin diphosphate <=> 2-Methyl-1-hydroxybutyl-ThPP + CO2 (R07603, EC 1.2.4.4). Catalysed by 2-oxoisovalerate dehydrogenase E1 component subunit alpha: pdhA; 2-oxoisovalerate dehydrogenase E1 component subunit beta: SK095_11220.
  Links 2-Methyl-1-hydroxybutyl-ThPP + Enzyme N6-(lipoyl)lysine and Thiamin diphosphate + [Dihydrolipoyllysine-residue (2-methylpropanoyl)transferase] S-(2-methylbutanoyl)dihydrolipoyllysine. 2-Methyl-1-hydroxybutyl-ThPP + Enzyme N6-(lipoyl)lysine <=> [Dihydrolipoyllysine-residue (2-methylpropanoyl)transferase] S-(2-methylbutanoyl)dihydrolipoyllysine + Thiamin diphosphate (R07604, EC 1.2.4.4). Catalysed by 2-oxoisovalerate dehydrogenase E1 component subunit alpha: pdhA; 2-oxoisovalerate dehydrogenase E1 component subunit beta: SK095_11220.
  [Dihydrolipoyllysine-residue succinyltransferase] S-glutaryldihydrolipoyllysine => Enzyme N6-(dihydrolipoyl)lysine + Glutaryl-CoA. Glutaryl-CoA + Enzyme N6-(dihydrolipoyl)lysine <=> CoA + [Dihydrolipoyllysine-residue succinyltransferase] S-glutaryldihydrolipoyllysine (R02571, EC 2.3.1.61). Catalysed by 2-oxoglutarate dehydrogenase E2 component (dihydrolipoamide succinyltransferase): odhB (SK095_01820).
  [Dihydrolipoyllysine-residue succinyltransferase] S-succinyldihydrolipoyllysine => Succinyl-CoA + Enzyme N6-(dihydrolipoyl)lysine. Succinyl-CoA + Enzyme N6-(dihydrolipoyl)lysine <=> CoA + [Dihydrolipoyllysine-residue succinyltransferase] S-succinyldihydrolipoyllysine (R02570, EC 2.3.1.61). Catalysed by 2-oxoglutarate dehydrogenase E2 component (dihydrolipoamide succinyltransferase): odhB.

## Modules complete in this genome
  Glycine cleavage system (M00621)
  Pyruvate oxidation, pyruvate => acetyl-CoA (M00307)
  Lipoic acid biosynthesis, plants and bacteria, octanoyl-ACP => dihydrolipoyl-E2/H (M00881)
